NAD Metabolism in an organism or community that the file does not name
Subsystem of SRR9206179.asm1 (Gibbons-Lab/2021_microbiome_course_data), a genome-scale metabolic model of an organism or community that the file does not name. It holds 5 reactions and 3 genes.
The model file names no subsystems; reactions are grouped by the subsystem or pathway that their identifiers have in BiGG, VMH, KEGG or MetaCyc, so a group may be only a fragment of its pathway.

1. Nicotinate-mononucleotide adenylyltransferase (NADS2), EC 6.3.5.1
   ATP + Deamino-NAD+ + L-Glutamine + H2O → AMP + L-Glutamate + H+ + NAD+ + Diphosphate  (cytosol)
   Genes: k141_86_59

2. Nicotinamide ribonucleotide phosphohydrolase (NMNHYD), EC 3.1.3.-, 3.1.3.5
   H2O + NMN → Phosphate + N Ribosylnicotinamide  (cytosol)
   Genes: k141_62_25

3. Purine nucleoside phosphorylase (PNP), EC 2.4.2.1
   Phosphate + N Ribosylnicotinamide ⇌ H+ + Nicotinamide + Alpha-D-Ribose 1-phosphate  (cytosol)
   Genes: k141_4_10

4. Nucleotide phosphatase (NP1), EC 2.4.2.1
   H+ + Nicotinate + Alpha-D-Ribose 1-phosphate → Nicotinate D-ribonucleoside + Phosphate  (cytosol)
   Genes: k141_4_10

5. 5'-nucleotidase (NT5C), EC 3.1.3.-, 3.1.3.5
   H2O + Nicotinate D-ribonucleotide → Nicotinate D-ribonucleoside + Phosphate  (cytosol)
   Genes: k141_62_25

Genes: k141_86_59, k141_62_25, k141_4_10